1440772.3 (emmamglass/Bacterial_Pathogens_GENRE_Database): Phenylalanine, tyrosine and tryptophan biosynthesis
Organism: Streptococcus pyogenes STAB901
14 reactions and 21 genes.
The model file names no subsystems; reactions are grouped by the subsystem or pathway that their identifiers have in BiGG, VMH, KEGG or MetaCyc, so a group may be only a fragment of its pathway.
Gene identifiers with a prefix, such as bbay:A4V04_08065, appear to be sequence matches in KEGG and can belong to other species.

1. L-Arogenate hydro-lyase (decarboxylating) (rxn19253_c), EC 4.2.1.51, 4.2.1.91
   Pretyrosine + H+ -> CO2 + L-Phenylalanine + H2O  (cytosol)
   Genes: bbay:A4V04_08065 or mste:MSTE_03781 or pge:LG71_10090 or vow:A9237_17550 or amim:MIM_c06300 or mpri:MP3633_1170

2. ATP:shikimate 3-phosphotransferase (rxn38710_c), EC 2.7.1.71
   Shikimate + ATP <-> ADP + H+ + 3-phosphoshikimate  (cytosol)
   Genes: sph:MGAS10270_Spy1157

3. 3-Phosphoshikimate 1-Carboxyvinyltransferase (rxn33166_c), EC 2.5.1.19
   Phosphoenolpyruvate + 3-phosphoshikimate -> 5-O--1-Carboxyvinyl-3-phosphoshikimate + Phosphate  (cytosol)
   Genes: spyo:STAB901_05770

4. Chorismate Synthase (rxn32460_c), EC 4.2.3.5
   5-O--1-Carboxyvinyl-3-phosphoshikimate -> Phosphate + Chorismate  (cytosol)
   Genes: spy:SPy_0810 or spg:SpyM3_0544

5. ANS (rxn38043_c), EC 4.1.3.27
   L-Glutamine + Chorismate -> Anthranilate + Pyruvate + L-Glutamate + H+  (cytosol)
   Genes: spyo:STAB901_08265 or sen:SACE_5354 or bxe:Bxe_A0954

6. ANPRT (rxn38274_c), EC 2.4.2.18
   Anthranilate + PRPP -> N-5-phosphoribosyl-anthranilate + PPi + H+  (cytosol)
   Genes: daa:AKL17_1428

7. Chorismate Pyruvate-Lyase (Amino-Accepting; Anthranilate-Forming) (rxn32242_c), EC 4.1.3.27
   NH3 + Chorismate -> H2O + Pyruvate + H+ + Anthranilate  (cytosol)
   Genes: spyo:STAB901_08265 or sen:SACE_5354 or bxe:Bxe_A0954

8. Chorismate Mutase (rxn33299_c), EC 5.4.99.5
   Chorismate -> Prephenate  (cytosol)
   Genes: spj:MGAS2096_Spy0610

9. Prephenate Dehydratase (rxn33346_c), EC 4.2.1.51, 4.2.1.91
   Prephenate + H+ -> Phenylpyruvate + H2O + CO2  (cytosol)
   Genes: bbay:A4V04_08065 or mste:MSTE_03781 or pge:LG71_10090 or vow:A9237_17550 or amim:MIM_c06300 or mpri:MP3633_1170

10. L-arogenate:2-oxoglutarate aminotransferase (rxn37694_c), EC 2.6.1.57, 2.6.1.78
   Oxaloacetate + Pretyrosine <-> L-Aspartate + Prephenate  (cytosol)
   Genes: mdv:C5Q96_00430

11. Shikimate 5-Dehydrogenase (rxn27110_c), EC 1.1.1.25, 1.1.1.282
   NADP + Shikimate <-> NADPH + H+ + 3-Dehydroshikimate  (cytosol)
   Genes: spy:SPy_1584 or spz:M5005_Spy0441

12. 3-DEHYDROQUINATE-DEHYDRATASE-RXN (rxn30580_c), EC 4.2.1.10
   5-Dehydroquinate <-> 3-Dehydroshikimate + H2O  (cytosol)
   Genes: spy:SPy_0809

13. Dahpsyn-Rxn.N (rxn38069_c), EC 2.5.1.54, 4.1.2.15
   H2O + Phosphoenolpyruvate + D-Erythrose4-phosphate -> Phosphate + DAHP  (cytosol)
   Genes: spy:SPy_1576

14. 3-Dehydroquinate-Synthase-Rxn.D (rxn32559_c), EC 4.2.3.4
   DAHP -> Phosphate + 5-Dehydroquinate  (cytosol)
   Genes: spyo:STAB901_06480

Genes: bbay:A4V04_08065, mste:MSTE_03781, pge:LG71_10090, vow:A9237_17550, amim:MIM_c06300, mpri:MP3633_1170, spyo:STAB901_05770, sph:MGAS10270_Spy1157, spy:SPy_0809, spy:SPy_0810, spg:SpyM3_0544, spyo:STAB901_08265, sen:SACE_5354, bxe:Bxe_A0954, spy:SPy_1584, spz:M5005_Spy0441, spyo:STAB901_06480, mdv:C5Q96_00430, spy:SPy_1576, daa:AKL17_1428, spj:MGAS2096_Spy0610